One subsystem of AGORA2 Cutibacterium acnes HL007PA1, a genome-scale metabolic model of Cutibacterium acnes HL007PA1, version 2.01: 4 reactions and 7 genes.

1. Adenine Phosphoribosyltransferase, EC 2.4.2.7, 2.4.2.8
   Adenine + 5-Phospho-alpha-D-ribose 1-diphosphate => AMP + Diphosphate  (cytosol)
   Genes: HMPREF9616_RS02075 or WP_002516613.1
   Rhea 16612; KEGG R00190; MetaNetX MNXR95482

2. Guanine Phosphoribosyltransferase, EC 2.4.2.22, 2.4.2.7, 2.4.2.8
   Guanine + 5-Phospho-alpha-D-ribose 1-diphosphate => GMP + Diphosphate  (cytosol)
   Genes: HMPREF9616_RS09400 or HMPREF9616_RS04650
   Rhea 25427; KEGG R01229; MetaNetX MNXR100409

3. Hypoxanthine Phosphoribosyltransferase (Hypoxanthine), EC 2.4.2.8
   Hypoxanthine + 5-Phospho-alpha-D-ribose 1-diphosphate => IMP + Diphosphate  (cytosol)
   Genes: HMPREF9616_RS09400
   Rhea 17976; KEGG R01132; MetaNetX MNXR100752

4. uracil phosphoribosyltransferase, EC 2.4.2.9
   5-Phospho-alpha-D-ribose 1-diphosphate + uracil => Diphosphate + UMP  (cytosol)
   Genes: HMPREF9616_RS02915 and (HMPREF9616_RS07185 or WP_002514629.1 or HMPREF9616_RS02915)
   KEGG R00966; MetaNetX MNXR105142

Subsystem: Nucleotide salvage pathway